AGORA2 Kluyvera cryocrescens L2: Glycerophospholipid metabolism (part 1 of 2)
Organism: Kluyvera cryocrescens L2
190 reactions and 24 genes.
Reactions are grouped by the subsystem they have in other AGORA2 strains.

- 14-methyl-hexa-decanoyl-ACP + CoA <=> acyl carrier protein + fa12coa,Anteiso-C17:0 CoA Anteisoheptadecanoyl-CoA in the cytoplasm. 14-methyl-hexa-decanoyl-ACP[acyl-carrier-protein] transferase (EC 2.3.1.180), encoded by KP80_RS14965.
- 2-methylbutanoyl-CoA(4-) + acyl carrier protein <=> 2-methylbutanoyl-ACP,2-methylbutyryl-ACP + CoA in the cytoplasm. 2-methylbutanoyl-CoA[acyl-carrier-protein] transferase (EC 2.3.1.180), encoded by KP80_RS14965.
- 12-methyl-tetra-decanoyl-ACP + CoA <=> acyl carrier protein + fa4coa,Anteiso-C15:0 CoA Anteisopentadecanoyl-CoA in the cytoplasm. 12-methyl-tetra-decanoyl-ACP[acyl-carrier-protein] transferase (EC 2.3.1.180), encoded by KP80_RS14965.
- acyl carrier protein + isobutyryl-CoA(4-) <=> 2-methylpropionyl-ACP,isobutyryl-ACP + CoA in the cytoplasm. 2-methylpropionyl-CoA[acyl-carrier-protein] transferase (EC 2.3.1.180), encoded by KP80_RS14965.
- 14-methyl-pentadecanoyl-ACP + CoA <=> acyl carrier protein + fa6coa,Iso-C16:0 CoA Isohexadecanoyl-CoA in the cytoplasm. 14-methyl-pentadecanoyl-ACP[acyl-carrier-protein] transferase (EC 2.3.1.180), encoded by KP80_RS14965.
- 15-methyl-hexa-decanoyl-ACP + CoA <=> acyl carrier protein + fa11coa, Iso-C17:0 CoA Isoheptadecanoyl-CoA in the cytoplasm. 15-methyl-hexa-decanoyl-ACP[acyl-carrier-protein] transferase (EC 2.3.1.180), encoded by KP80_RS14965.
- 13-methyl-tetra-decanoyl-ACP + CoA <=> acyl carrier protein + fa3coa,Iso-C15:0 CoA Isopentadecanoyl-CoA in the cytoplasm. 13-methyl-tetra-decanoyl-ACP[acyl-carrier-protein] transferase (EC 2.3.1.180), encoded by KP80_RS14965.
- 12-methyl-tridecanoyl-ACP + CoA <=> acyl carrier protein + fa1coa,Iso-C14:0 CoA Isotetradecanoyl-CoA in the cytoplasm. 12-methyl-tridecanoyl-ACP[acyl-carrier-protein] transferase (EC 2.3.1.180), encoded by KP80_RS14965.
- acyl carrier protein + Isovaleryl-CoA <=> 3-methylbutanoyl-ACP,isovaleryl-ACP + CoA in the cytoplasm. 3-methylbutanoyl-CoA[acyl-carrier-protein] transferase (EC 2.3.1.180), encoded by KP80_RS14965.
- CoA + Palmitoyl-ACP (n-C16:0ACP) <=> acyl carrier protein + Palmitoyl-CoA (n-C16:0CoA) in the cytoplasm. hexadecanoyl-ACP[acyl-carrier-protein] transferase (EC 2.3.1.180), encoded by KP80_RS14965.
- CoA + Octadecanoyl-ACP (n-C18:0ACP) <=> acyl carrier protein + Stearoyl-CoA (n-C18:0CoA) in the cytoplasm. stearyl-ACP[acyl-carrier-protein] transferase (EC 2.3.1.180), encoded by KP80_RS14965.
- CoA + Myristoyl-ACP (n-C14:0ACP) <=> acyl carrier protein + Tetradecanoyl-CoA (n-C14:0CoA) in the cytoplasm. tetradecanoyl-ACP[acyl-carrier-protein] transferase (EC 2.3.1.180), encoded by KP80_RS14965.
- 1-tetradecanoyl-sn-glycerol 3-phosphate + Tetradecanoyl-CoA (n-C14:0CoA) => CoA + 1,2-ditetradecanoyl-sn-glycerol 3-phosphate in the cytoplasm. myristoyl-1-acylglycerol-3-phosphate O-acyltransferase (EC 2.3.1.51), encoded by KP80_RS10395.
- CTP + H+ + 1,2-ditetradecanoyl-sn-glycerol 3-phosphate => CDP-1,2-ditetradecanoylglycerol + Diphosphate in the cytoplasm. CDP-diacylglycerol synthetase (n-C14:0) (EC 2.7.7.41), encoded by KP80_RS20075.
- CDP-1,2-ditetradecanoylglycerol + H2O => CMP + 2 H+ + 1,2-ditetradecanoyl-sn-glycerol 3-phosphate in the cytoplasm. CDP-Diacylglycerol pyrophostatase (n-C14:0) (EC 3.6.1.26), encoded by KP80_RS06095.
- CDP-1,2-ditetradecanoylglycerol + Glycerol 3-phosphate => CMP + H+ + Phosphatidylglycerophosphate (ditetradecanoyl, n-C14:0) in the cytoplasm. Phosphatidylglycerol synthase (n-C14:0) (EC 2.7.8.5), encoded by KP80_RS10065.
- H2O + Phosphatidylglycerophosphate (ditetradecanoyl, n-C14:0) => Phosphatidylglycerol (ditetradecanoyl, n-C14:0) + phosphate in the cytoplasm. phosphatidylglycerol phosphate phosphatase (n-C14:0) (EC 3.1.3.27), encoded by KP80_RS12080 or KP80_RS00700.
- 2 Phosphatidylglycerol (ditetradecanoyl, n-C14:0) <=> cardiolipin (tetratetradecanoyl, n-C14:0) + Glycerol in the cytoplasm. myristoyl-cardiolipin synthase (EC 2.7.8.-), encoded by KP80_RS14785.
- 2 Phosphatidylglycerol (dihexadecanoyl, n-C16:0) <=> cardiolipin (tetrahexadecanoyl, n-C16:0) + Glycerol in the cytoplasm. palmitoyl-cardiolipin synthase (EC 2.7.8.-), encoded by KP80_RS14785.
- 2 Phosphatidylglycerol (dioctadecanoyl, n-C18:0) <=> cardiolipin (tetraoctadecanoyl, n-C18:0) + Glycerol in the cytoplasm. stearoyl-cardiolipin synthase (EC 2.7.8.-), encoded by KP80_RS14785.
- 2 Phosphatidylglycerol (12-methyl-tetradecanoyl, anteiso-C15) <=> cardiolipin (12-methyl-tetradecanoyl, anteiso-C15) + Glycerol in the cytoplasm. anteisopentadecanoyl-cardiolipin synthase (EC 2.7.8.-), encoded by KP80_RS14785.
- 2 Phosphatidylglycerol (14-methyl-hexadecanoyl, anteiso-C17) <=> cardiolipin (14-methyl-hexadecanoyl, anteiso-C17) + Glycerol in the cytoplasm. anteisoheptadecanoyl-cardiolipin synthase (EC 2.7.8.-), encoded by KP80_RS14785.
- 2 Phosphatidylglycerol (12-methyltridecanoyl, iso-C14) <=> cardiolipin (12-methyl-tridecanoyl, iso-C14) + Glycerol in the cytoplasm. isotetradecanoyl-cardiolipin synthase (EC 2.7.8.-), encoded by KP80_RS14785.
- 2 Phosphatidylglycerol (13-methyltetradecanoyl, iso-C15) <=> cardiolipin (13-methyl-tetradecanoyl, iso-C15) + Glycerol in the cytoplasm. isopentadecanoyl-cardiolipin synthase (EC 2.7.8.-), encoded by KP80_RS14785.
- 2 Phosphatidylglycerol (14-methylpentadecanoyl, iso-C16) <=> cardiolipin (14-methyl-pentadecanoyl, iso-C16) + Glycerol in the cytoplasm. isohexadecanoyl-cardiolipin synthase (EC 2.7.8.-), encoded by KP80_RS14785.
- 2 Phosphatidylglycerol (15-methyl-hexadecanoyl, iso-C17) <=> cardiolipin (15-methyl-hexadecanoyl, iso-C17) + Glycerol in the cytoplasm. isoheptadecanoyl-cardiolipin synthase (EC 2.7.8.-), encoded by KP80_RS14785.
- Glycerol + NAD+ => glycerone + H+ + NADH in the cytoplasm. Glycerol dehydrogenase (EC 1.1.1.6), encoded by KP80_RS13855.
- ATP + glycerone => ADP + Dihydroxyacetone phosphate + H+ in the cytoplasm. dihydroxyacetone kinase (EC 2.7.1.29), encoded by KP80_RS04540.
- Dihydroxyacetone phosphate + H2O => glycerone + phosphate in the cytoplasm. Alkaline Phosphatase (EC 3.1.3.1), encoded by KP80_RS12295.
- Glycerol 3-phosphate + NAD+ <=> Dihydroxyacetone phosphate + H+ + NADH in the cytoplasm. Glycerol-3-Phosphate Dehydrogenase (NAD) (EC 1.1.1.94), encoded by KP80_RS06370.
- ATP + Glycerol => ADP + Glycerol 3-phosphate + H+ in the cytoplasm. Glycerol Kinase (EC 2.7.1.30), encoded by KP80_RS06075.
- Dodecanoyl-ACP (n-C12:0ACP) + Glycerol 3-phosphate => 1-acyl-sn-glycerol 3-phosphate(2-) + acyl carrier protein in the cytoplasm. glycerol-3-phosphate acyltransferase (C12:0) (EC 2.3.1.15), encoded by KP80_RS01575 or (KP80_RS11295 and KP80_RS14955).
- 1-acyl-sn-glycerol 3-phosphate(2-) + Dodecanoyl-ACP (n-C12:0ACP) => acyl carrier protein + 1,2-didodecanoyl-sn-glycerol 3-phosphate in the cytoplasm. 1-tetradecanoyl-sn-glycerol 3-phosphate O-acyltransferase (n-C12:0) (EC 2.3.1.51), encoded by KP80_RS10395.
- CTP + H+ + 1,2-didodecanoyl-sn-glycerol 3-phosphate => CDP-1,2-didodecanoylglycerol + Diphosphate in the cytoplasm. CDP-diacylglycerol synthetase (n-C12:0) (EC 2.7.7.41), encoded by KP80_RS20075.
- CDP-1,2-didodecanoylglycerol + H2O => CMP + 2 H+ + 1,2-didodecanoyl-sn-glycerol 3-phosphate in the cytoplasm. CDP-Diacylglycerol pyrophostatase (n-C12:0) (EC 3.6.1.26), encoded by KP80_RS06095.
- CDP-1,2-didodecanoylglycerol + Glycerol 3-phosphate => CMP + H+ + Phosphatidylglycerophosphate (didodecanoyl, n-C12:0) in the cytoplasm. Phosphatidylglycerol synthase (n-C12:0) (EC 2.7.8.5), encoded by KP80_RS10065.
- H2O + Phosphatidylglycerophosphate (didodecanoyl, n-C12:0) => Phosphatidylglycerol (didodecanoyl, n-C12:0) + phosphate in the cytoplasm. phosphatidylglycerol phosphate phosphatase (n-C14:0) (EC 3.1.3.27), encoded by KP80_RS12080 or KP80_RS00700.
- CDP-1,2-didodecanoylglycerol + L-serine => CMP + H+ + phosphatidylserine (didodecanoyl, n-C12:0) in the cytoplasm. Phosphatidylserine syntase (n-C12:0) (EC 2.7.8.8), encoded by KP80_RS03635.
- H+ + phosphatidylserine (didodecanoyl, n-C12:0) => CO2 + phosphatidylethanolamine (didodecanoyl, n-C12:0) in the cytoplasm. Phosphatidylserine decarboxylase (n-C12:0) (EC 4.1.1.65), encoded by KP80_RS16200.
- 1-acyl-sn-glycerol 3-phosphate(2-) + H2O => laurate + Glycerol 3-phosphate + H+ in the cytoplasm. Lysophospholipase L1 (2-acylglycerophosphotidate, n-C12:0) (EC 3.1.1.5), encoded by KP80_RS12395.
- Glycerol 3-phosphate + Myristoyl-ACP (n-C14:0ACP) => 1-tetradecanoyl-sn-glycerol 3-phosphate + acyl carrier protein in the cytoplasm. glycerol-3-phosphate acyltransferase (C14:0) (EC 2.3.1.15), encoded by KP80_RS01575 or (KP80_RS14955 and KP80_RS11295).
- 1-tetradecanoyl-sn-glycerol 3-phosphate + Myristoyl-ACP (n-C14:0ACP) => acyl carrier protein + 1,2-ditetradecanoyl-sn-glycerol 3-phosphate in the cytoplasm. 1-tetradecanoyl-sn-glycerol 3-phosphate O-acyltransferase (n-C14:0) (EC 2.3.1.51), encoded by KP80_RS10395.
- 1-tetradecanoyl-sn-glycerol 3-phosphate + H2O => Glycerol 3-phosphate + H+ + tetradecanoate (n-C14:0) in the cytoplasm. Lysophospholipase L1 (2-acylglycerophosphotidate, n-C14:0) (EC 3.1.1.5), encoded by KP80_RS12395.
- Glycerol 3-phosphate + cis-tetradec-7-enoyl-[acyl-carrier protein] (n-C14:1) => 1-tetradec-7-enoyl-sn-glycerol 3-phosphate + acyl carrier protein in the cytoplasm. glycerol-3-phosphate acyltransferase (C14:1) (EC 2.3.1.15), encoded by KP80_RS01575 or (KP80_RS11295 and KP80_RS14955).
- 1-tetradec-7-enoyl-sn-glycerol 3-phosphate + cis-tetradec-7-enoyl-[acyl-carrier protein] (n-C14:1) => acyl carrier protein + 1,2-ditetradec-7-enoyl-sn-glycerol 3-phosphate in the cytoplasm. 1-tetradec-7-enoyl-sn-glycerol 3-phosphate O-acyltransferase (n-C14:1) (EC 2.3.1.51), encoded by KP80_RS10395.
- CTP + H+ + 1,2-ditetradec-7-enoyl-sn-glycerol 3-phosphate => CDP-1,2-ditetradec-7-enoylglycerol + Diphosphate in the cytoplasm. CDP-diacylglycerol synthetase (n-C14:1) (EC 2.7.7.41), encoded by KP80_RS20075.
- CDP-1,2-ditetradec-7-enoylglycerol + H2O => CMP + 2 H+ + 1,2-ditetradec-7-enoyl-sn-glycerol 3-phosphate in the cytoplasm. CDP-Diacylglycerol pyrophostatase (n-C14:1) (EC 3.6.1.26), encoded by KP80_RS06095.
- CDP-1,2-ditetradec-7-enoylglycerol + Glycerol 3-phosphate => CMP + H+ + Phosphatidylglycerophosphate (ditetradec-7-enoyl, n-C14:1) in the cytoplasm. Phosphatidylglycerol synthase (n-C14:1) (EC 2.7.8.5), encoded by KP80_RS10065.
- H2O + Phosphatidylglycerophosphate (ditetradec-7-enoyl, n-C14:1) => Phosphatidylglycerol (ditetradec-7-enoyl, n-C14:1) + phosphate in the cytoplasm. phosphatidylglycerol phosphate phosphatase (n-C14:1) (EC 3.1.3.27), encoded by KP80_RS12080 or KP80_RS00700.
- CDP-1,2-ditetradec-7-enoylglycerol + L-serine => CMP + H+ + phosphatidylserine (ditetradec-7-enoyl, n-C14:1) in the cytoplasm. Phosphatidylserine syntase (n-C14:1) (EC 2.7.8.8), encoded by KP80_RS03635.
- H+ + phosphatidylserine (ditetradec-7-enoyl, n-C14:1) => CO2 + phosphatidylethanolamine (ditetradec-7-enoyl, n-C14:1) in the cytoplasm. Phosphatidylserine decarboxylase (n-C14:1) (EC 4.1.1.65), encoded by KP80_RS16200.
- 1-tetradec-7-enoyl-sn-glycerol 3-phosphate + H2O => Glycerol 3-phosphate + H+ + tetradecenoate (n-C14:1) in the cytoplasm. Lysophospholipase L1 (2-acylglycerophosphotidate, n-C14:1) (EC 3.1.1.5), encoded by KP80_RS12395.
- Glycerol 3-phosphate + Palmitoyl-ACP (n-C16:0ACP) => 1-hexadecanoyl-sn-glycerol 3-phosphate + acyl carrier protein in the cytoplasm. glycerol-3-phosphate acyltransferase (C16:0) (EC 2.3.1.15), encoded by KP80_RS01575 or (KP80_RS14955 and KP80_RS11295).
- 1-hexadecanoyl-sn-glycerol 3-phosphate + Palmitoyl-CoA (n-C16:0CoA) => CoA + 1,2-dihexadecanoyl-sn-glycerol 3-phosphate in the cytoplasm. palmitoyl-1-acylglycerol-3-phosphate O-acyltransferase (EC 2.3.1.51), encoded by KP80_RS10395.
- CTP + H+ + 1,2-dihexadecanoyl-sn-glycerol 3-phosphate => CDP-1,2-dihexadecanoylglycerol + Diphosphate in the cytoplasm. CDP-diacylglycerol synthetase (n-C16:0) (EC 2.7.7.41), encoded by KP80_RS20075.
- CDP-1,2-dihexadecanoylglycerol + H2O => CMP + 2 H+ + 1,2-dihexadecanoyl-sn-glycerol 3-phosphate in the cytoplasm. CDP-Diacylglycerol pyrophostatase (n-C16:0) (EC 3.6.1.26), encoded by KP80_RS06095.
- CDP-1,2-dihexadecanoylglycerol + Glycerol 3-phosphate => CMP + H+ + Phosphatidylglycerophosphate (dihexadecanoyl, n-C16:0) in the cytoplasm. Phosphatidylglycerol synthase (n-C16:0) (EC 2.7.8.5), encoded by KP80_RS10065.
- H2O + Phosphatidylglycerophosphate (dihexadecanoyl, n-C16:0) => Phosphatidylglycerol (dihexadecanoyl, n-C16:0) + phosphate in the cytoplasm. phosphatidylglycerol phosphate phosphatase (n-C16:0) (EC 3.1.3.27), encoded by KP80_RS12080 or KP80_RS00700.
- CDP-1,2-dihexadecanoylglycerol + L-serine => CMP + H+ + phosphatidylserine (dihexadecanoyl, n-C16:0) in the cytoplasm. Phosphatidylserine syntase (n-C16:0) (EC 2.7.8.8), encoded by KP80_RS03635.
- H+ + phosphatidylserine (dihexadecanoyl, n-C16:0) => CO2 + phosphatidylethanolamine (dihexadecanoyl, n-C16:0) in the cytoplasm. Phosphatidylserine decarboxylase (n-C16:0) (EC 4.1.1.65), encoded by KP80_RS16200.
- 1-hexadecanoyl-sn-glycerol 3-phosphate + Palmitoyl-ACP (n-C16:0ACP) => acyl carrier protein + 1,2-dihexadecanoyl-sn-glycerol 3-phosphate in the cytoplasm. 1-hexadecanoyl-sn-glycerol 3-phosphate O-acyltransferase (n-C16:0) (EC 2.3.1.51), encoded by KP80_RS10395.
- 1-hexadecanoyl-sn-glycerol 3-phosphate + H2O => Glycerol 3-phosphate + H+ + Hexadecanoate (n-C16:0) in the cytoplasm. Lysophospholipase L1 (2-acylglycerophosphotidate, n-C16:0) (EC 3.1.1.5), encoded by KP80_RS12395.
- Glycerol 3-phosphate + cis-hexadec-9-enoyl-[acyl-carrier protein] (n-C16:1) => 1-hexadec-9-enoyl-sn-glycerol 3-phosphate + acyl carrier protein in the cytoplasm. glycerol-3-phosphate acyltransferase (C16:1) (EC 2.3.1.15), encoded by KP80_RS01575 or (KP80_RS11295 and KP80_RS14955).
- 1-hexadec-9-enoyl-sn-glycerol 3-phosphate + cis-hexadec-9-enoyl-[acyl-carrier protein] (n-C16:1) => acyl carrier protein + 1,2-dihexadec-9-enoyl-sn-glycerol 3-phosphate in the cytoplasm. 1-hexadec-7-enoyl-sn-glycerol 3-phosphate O-acyltransferase (n-C16:1) (EC 2.3.1.51), encoded by KP80_RS10395.
- CTP + H+ + 1,2-dihexadec-9-enoyl-sn-glycerol 3-phosphate => CDP-1,2-dihexadec-9-enoylglycerol + Diphosphate in the cytoplasm. CDP-diacylglycerol synthetase (n-C16:1) (EC 2.7.7.41), encoded by KP80_RS20075.
- CDP-1,2-dihexadec-9-enoylglycerol + H2O => CMP + 2 H+ + 1,2-dihexadec-9-enoyl-sn-glycerol 3-phosphate in the cytoplasm. CDP-Diacylglycerol pyrophostatase (n-C16:1) (EC 3.6.1.26), encoded by KP80_RS06095.
- CDP-1,2-dihexadec-9-enoylglycerol + Glycerol 3-phosphate => CMP + H+ + Phosphatidylglycerophosphate (dihexadec-9-enoyl, n-C16:1) in the cytoplasm. Phosphatidylglycerol synthase (n-C16:1) (EC 2.7.8.5), encoded by KP80_RS10065.
- H2O + Phosphatidylglycerophosphate (dihexadec-9-enoyl, n-C16:1) => Phosphatidylglycerol (dihexadec-9-enoyl, n-C16:1) + phosphate in the cytoplasm. phosphatidylglycerol phosphate phosphatase (n-C16:1) (EC 3.1.3.27), encoded by KP80_RS12080 or KP80_RS00700.
- CDP-1,2-dihexadec-9-enoylglycerol + L-serine => CMP + H+ + phosphatidylserine (dihexadec-9-enoyl, n-C16:1) in the cytoplasm. Phosphatidylserine syntase (n-C16:1) (EC 2.7.8.8), encoded by KP80_RS03635.
- H+ + phosphatidylserine (dihexadec-9-enoyl, n-C16:1) => CO2 + phosphatidylethanolamine (dihexadec-9enoyl, n-C16:1) in the cytoplasm. Phosphatidylserine decarboxylase (n-C16:1) (EC 4.1.1.65), encoded by KP80_RS16200.
- 1-hexadec-9-enoyl-sn-glycerol 3-phosphate + H2O => Glycerol 3-phosphate + H+ + Hexadecenoate (n-C16:1) in the cytoplasm. Lysophospholipase L1 (2-acylglycerophosphotidate, n-C16:1) (EC 3.1.1.5), encoded by KP80_RS12395.
- Glycerol 3-phosphate + Octadecanoyl-ACP (n-C18:0ACP) => 1-octadecanoyl-sn-glycerol 3-phosphate + acyl carrier protein in the cytoplasm. glycerol-3-phosphate acyltransferase (C18:0) (EC 2.3.1.15), encoded by KP80_RS01575 or (KP80_RS11295 and KP80_RS14955).
- 1-octadecanoyl-sn-glycerol 3-phosphate + Stearoyl-CoA (n-C18:0CoA) => CoA + 1,2-dioctadecanoyl-sn-glycerol 3-phosphate in the cytoplasm. stearoyl-1-acylglycerol-3-phosphate O-acyltransferase (EC 2.3.1.51), encoded by KP80_RS10395.
- CTP + H+ + 1,2-dioctadecanoyl-sn-glycerol 3-phosphate => CDP-1,2-dioctadecanoylglycerol + Diphosphate in the cytoplasm. CDP-diacylglycerol synthetase (n-C18:0) (EC 2.7.7.41), encoded by KP80_RS20075.
- CDP-1,2-dioctadecanoylglycerol + H2O => CMP + 2 H+ + 1,2-dioctadecanoyl-sn-glycerol 3-phosphate in the cytoplasm. CDP-Diacylglycerol pyrophostatase (n-C18:0) (EC 3.6.1.26), encoded by KP80_RS06095.
- CDP-1,2-dioctadecanoylglycerol + Glycerol 3-phosphate => CMP + H+ + Phosphatidylglycerophosphate (dioctadecanoyl, n-C18:0) in the cytoplasm. Phosphatidylglycerol synthase (n-C18:0) (EC 2.7.8.5), encoded by KP80_RS10065.
- H2O + Phosphatidylglycerophosphate (dioctadecanoyl, n-C18:0) => Phosphatidylglycerol (dioctadecanoyl, n-C18:0) + phosphate in the cytoplasm. phosphatidylglycerol phosphate phosphatase (n-C18:0) (EC 3.1.3.27), encoded by KP80_RS12080 or KP80_RS00700.
- CDP-1,2-dioctadecanoylglycerol + L-serine => CMP + H+ + phosphatidylserine (dioctadecanoyl, n-C18:0) in the cytoplasm. Phosphatidylserine syntase (n-C18:0) (EC 2.7.8.8), encoded by KP80_RS03635.
- H+ + phosphatidylserine (dioctadecanoyl, n-C18:0) => CO2 + phosphatidylethanolamine (dioctadecanoyl, n-C18:0) in the cytoplasm. Phosphatidylserine decarboxylase (n-C18:0) (EC 4.1.1.65), encoded by KP80_RS16200.
- 1-octadecanoyl-sn-glycerol 3-phosphate + Octadecanoyl-ACP (n-C18:0ACP) => acyl carrier protein + 1,2-dioctadecanoyl-sn-glycerol 3-phosphate in the cytoplasm. 1-octadecanoyl-sn-glycerol 3-phosphate O-acyltransferase (n-C18:0) (EC 2.3.1.51), encoded by KP80_RS10395.
- 1-octadecanoyl-sn-glycerol 3-phosphate + H2O => Glycerol 3-phosphate + H+ + octadecanoate (n-C18:0) in the cytoplasm. Lysophospholipase L1 (2-acylglycerophosphotidate, n-C18:0) (EC 3.1.1.5), encoded by KP80_RS12395.
- Glycerol 3-phosphate + cis-octadec-11-enoyl-[acyl-carrier protein] (n-C18:1) => 1-octadec-11-enoyl-sn-glycerol 3-phosphate + acyl carrier protein in the cytoplasm. glycerol-3-phosphate acyltransferase (C18:1) (EC 2.3.1.15), encoded by KP80_RS01575 or (KP80_RS11295 and KP80_RS14955).
- 1-octadec-11-enoyl-sn-glycerol 3-phosphate + cis-octadec-11-enoyl-[acyl-carrier protein] (n-C18:1) => acyl carrier protein + 1,2-dioctadec-11-enoyl-sn-glycerol 3-phosphate in the cytoplasm. 1-octadec-7-enoyl-sn-glycerol 3-phosphate O-acyltransferase (n-C18:1) (EC 2.3.1.51), encoded by KP80_RS10395.
- CTP + H+ + 1,2-dioctadec-11-enoyl-sn-glycerol 3-phosphate => CDP-1,2-dioctadec-11-enoylglycerol + Diphosphate in the cytoplasm. CDP-diacylglycerol synthetase (n-C18:1) (EC 2.7.7.41), encoded by KP80_RS20075.
- CDP-1,2-dioctadec-11-enoylglycerol + H2O => CMP + 2 H+ + 1,2-dioctadec-11-enoyl-sn-glycerol 3-phosphate in the cytoplasm. CDP-Diacylglycerol pyrophostatase (n-C18:1) (EC 3.6.1.26), encoded by KP80_RS06095.
- CDP-1,2-dioctadec-11-enoylglycerol + Glycerol 3-phosphate => CMP + H+ + Phosphatidylglycerophosphate (dioctadec-11-enoyl, n-C18:1) in the cytoplasm. Phosphatidylglycerol synthase (n-C18:1) (EC 2.7.8.5), encoded by KP80_RS10065.
- H2O + Phosphatidylglycerophosphate (dioctadec-11-enoyl, n-C18:1) => Phosphatidylglycerol (dioctadec-11-enoyl, n-C18:1) + phosphate in the cytoplasm. phosphatidylglycerol phosphate phosphatase (n-C18:1) (EC 3.1.3.27), encoded by KP80_RS12080 or KP80_RS00700.
- CDP-1,2-dioctadec-11-enoylglycerol + L-serine => CMP + H+ + phosphatidylserine (dioctadec-11-enoyl, n-C18:1) in the cytoplasm. Phosphatidylserine syntase (n-C18:1) (EC 2.7.8.8), encoded by KP80_RS03635.
- H+ + phosphatidylserine (dioctadec-11-enoyl, n-C18:1) => CO2 + phosphatidylethanolamine (dioctadec-11-enoyl, n-C18:1) in the cytoplasm. Phosphatidylserine decarboxylase (n-C18:1) (EC 4.1.1.65), encoded by KP80_RS16200.
- 1-octadec-11-enoyl-sn-glycerol 3-phosphate + H2O => Glycerol 3-phosphate + H+ + octadecenoate (n-C18:1) in the cytoplasm. Lysophospholipase L1 (2-acylglycerophosphotidate, n-C18:1) (EC 3.1.1.5), encoded by KP80_RS12395.
- fa4coa,Anteiso-C15:0 CoA Anteisopentadecanoyl-CoA + Glycerol 3-phosphate + H+ => 1-anteisopentadecanoyl-sn-glycerol 3-phosphate (12-methyl-tetradecanoyl, anteiso-C15) + CoA in the cytoplasm. anteisopentadecanoyl-glycerol-3-phosphate O-acyltransferase (EC 2.3.1.15), encoded by KP80_RS01575 or (KP80_RS14955 and KP80_RS11295).
- 1-anteisopentadecanoyl-sn-glycerol 3-phosphate (12-methyl-tetradecanoyl, anteiso-C15) + fa4coa,Anteiso-C15:0 CoA Anteisopentadecanoyl-CoA => CoA + H+ + 1,2-dianteisopentadecanoyl-sn-glycerol 3-phosphate (12-methyl-tetradecanoyl, anteiso-C15) in the cytoplasm. anteisopentadecanoyl-1-acylglycerol-3-phosphate O-acyltransferase (EC 2.3.1.51), encoded by KP80_RS10395.
- CTP + H+ + 1,2-dianteisopentadecanoyl-sn-glycerol 3-phosphate (12-methyl-tetradecanoyl, anteiso-C15) => CDP-1,2-dianteisopentadecanoylglycerol (12-methyl-tetradecanoyl, anteiso-C15) + Diphosphate in the cytoplasm. anteisopentadecanoyl-phosphatidate cytidylyltransferase (EC 2.7.7.41), encoded by KP80_RS20075.
- CDP-1,2-dianteisopentadecanoylglycerol (12-methyl-tetradecanoyl, anteiso-C15) + Glycerol 3-phosphate => CMP + H+ + Phosphatidylglycerophosphate (12-methyl-tetradecanoyl, anteiso-C15) in the cytoplasm. anteisopentadecanoyl-CDPdiacylglycerolsn-glycerol-3-phosphate 3-phosphatidyltransferase (EC 2.7.8.5), encoded by KP80_RS10065.
- H2O + Phosphatidylglycerophosphate (12-methyl-tetradecanoyl, anteiso-C15) => Phosphatidylglycerol (12-methyl-tetradecanoyl, anteiso-C15) + phosphate in the cytoplasm. anteisopentadecanoyl-Phosphatidylglycerophosphate phosphohydrolase (EC 3.1.3.27), encoded by KP80_RS12080 or KP80_RS00700.
- CDP-1,2-dianteisopentadecanoylglycerol (12-methyl-tetradecanoyl, anteiso-C15) + L-serine => CMP + H+ + Phosphatidylserine (12-methyl-tetradecanoyl, anteiso-C15) in the cytoplasm. anteisopentadecanoyl-CDPdiacylglycerol-serine O-phosphatidyltransferase (EC 2.7.8.8), encoded by KP80_RS03635.
- H+ + Phosphatidylserine (12-methyl-tetradecanoyl, anteiso-C15) => CO2 + Phosphatidylethanolamine (12-methyl-tetradecanoyl, anteiso-C15) in the cytoplasm. anteisopentadecanoyl-phosphatidylserine decarboxylase (EC 4.1.1.65), encoded by KP80_RS16200.
- fa12coa,Anteiso-C17:0 CoA Anteisoheptadecanoyl-CoA + Glycerol 3-phosphate => 1-anteisoheptadecanoyl-sn-glycerol 3-phosphate (14-methyl-hexadecanoyl, anteiso-C17) + CoA in the cytoplasm. anteisoheptadecanoyl-glycerol-3-phosphate O-acyltransferase (EC 2.3.1.15), encoded by KP80_RS01575 or (KP80_RS14955 and KP80_RS11295).
- 1-anteisoheptadecanoyl-sn-glycerol 3-phosphate (14-methyl-hexadecanoyl, anteiso-C17) + fa12coa,Anteiso-C17:0 CoA Anteisoheptadecanoyl-CoA => CoA + 1,2-dianteisoheptadecanoyl-sn-glycerol 3-phosphate (14-methyl-hexadecanoyl, anteiso-C17) in the cytoplasm. anteisoheptadecanoyl-1-acylglycerol-3-phosphate O-acyltransferase (EC 2.3.1.51), encoded by KP80_RS10395.